One subsystem of gaz_fluxes_update (AzizBenA/iABA974_SoF1_GEM), a genome-scale metabolic model of an organism or community that the file does not name: 3 reactions and 3 genes.
The model file names no subsystems; reactions are grouped by the subsystem or pathway that their identifiers have in BiGG, VMH, KEGG or MetaCyc, so a group may be only a fragment of its pathway.

- Choline + NAD+ → Betaine aldehyde + H+ + NADH in the cytosol. Choline dehydrogenase (EC 1.1.1.1), encoded by AAFOLC_10300.
- L-Alanine + Reduced glutathione → Cys Gly + 5 L Glutamyl L alanine in the cytosol. G glutamyltransferase (EC 2.3.2.2), encoded by AAFOLC_08735 or AAFOLC_20820.
- H+ + Ammonium hydroxide ⇌ H2O + Ammonium in the cytosol. NH4OH dissociation, no gene assigned.

Genes: AAFOLC_10300, AAFOLC_08735, AAFOLC_20820

Subsystem: Other Amino Acid Metabolism